Amino sugar and nucleotide sugar metabolism in Corynebacterium pseudotuberculosis 3/99-5
Subsystem of Path2Models BMID000000140262, a genome-scale metabolic model of Corynebacterium pseudotuberculosis 3/99-5. It holds 27 reactions and 48 genes.
The model assigns no subsystems; reactions are grouped by the KEGG pathway of their KEGG reaction, so a group may be only a fragment of its pathway. Arrows are two-way because the pipeline did not curate directions.

reaction | equation | compartment | EC | gene rule | PMID
MNXR55998_i: UDP-glucose 4-epimerase | UDP-D-glucose(2-) ⇌ UDP-alpha-D-galactose | intracellular | 5.1.3.2 | Cp3995_1245 or MetaCyc_GJTM_1283_MONOMER | -
MNXR56013_i: UDP-glucose:alpha-D-galactose-1-phosphate uridylyltransferase | alpha-D-galactose 1-phosphate(2-) + UDP-D-glucose(2-) ⇌ alpha-D-glucose 1-phosphate(2-) + UDP-alpha-D-galactose | intracellular | 2.7.7.12 | Cp3995_0821 or MetaCyc_GJTM_844_MONOMER or MetaCyc_GJTM_1418_MONOMER | -
MNXR34277_i: alpha-D-Glucose 1-phosphate 1,6-phosphomutase | alpha-D-glucose 6-phosphate(2-) ⇌ alpha-D-glucose 1-phosphate(2-) | intracellular | 5.4.2.10, 5.4.2.2, 5.4.2.5, 5.4.2.6, 5.4.2.8 | Cp3995_1736 or MetaCyc_GJTM_494_MONOMER or MetaCyc_GJTM_1784_MONOMER | -
MNXR37123_i: UTP:alpha-D-glucose-1-phosphate uridylyltransferase | H(+) + diphosphate(3-) + UDP-D-glucose(2-) ⇌ H(+) + UTP (3-) + alpha-D-glucose 1-phosphate(2-) | intracellular | 2.7.7.9 | Cp3995_0679 or MetaCyc_GJTM_700_MONOMER | -
MNXR33815_i: ATP:alpha-D-glucose-1-phosphate adenylyltransferase | H(+) + ATP + alpha-D-glucose 1-phosphate(2-) ⇌ diphosphate(3-) + ADP-D-glucose | intracellular | 2.7.7.27 | Cp3995_0801 or MetaCyc_GJTM_824_MONOMER | -
MNXR3412_i: GTP:alpha-D-mannose-1-phosphate guanylyltransferase | H(+) + GTP + alpha-D-mannose 1-phosphate(2-) ⇌ diphosphate(3-) + GDP-alpha-D-mannose | intracellular | 2.7.7.13 | Cp3995_0510 or MetaCyc_GJTM_526_MONOMER | -
MNXR55693_i: GDP:D-mannose-1-phosphate guanylyltransferase | H(+) + GDP-alpha-D-mannose + phosphate ⇌ H(+) + GDP(2-) + alpha-D-mannose 1-phosphate(2-) | intracellular | 2.7.7.22 | Cp3995_0510 or MetaCyc_GJTM_526_MONOMER | -
MNXR4351_i: D-mannose 6-phosphate 1,6-phosphomutase | alpha-D-mannose 1-phosphate(2-) ⇌ D-mannopyranose 6-phosphate(2-) | intracellular | 5.4.2.8 | Cp3995_0165 or Cp3995_0478 or Cp3995_0514 or MetaCyc_GJTM_494_MONOMER or MetaCyc_GJTM_530_MONOMER | -
MNXR35641_i: D-mannose-6-phosphate aldose-ketose-isomerase | beta-D-fructofuranose 6-phosphate(2-) ⇌ D-mannopyranose 6-phosphate(2-) | intracellular | 5.3.1.8 | Cp3995_0517 or MetaCyc_GJTM_533_MONOMER | -
MNXR5200_i: UTP:N-acetyl-alpha-D-glucosamine-1-phosphate uridylyltransferase | H(+) + diphosphate(3-) + UDP-N-acetyl-alpha-D-glucosamine(2-) ⇌ H(+) + UTP (3-) + N-acetyl-alpha-D-glucosamine 1-phosphate(2-) | intracellular | 2.7.7.23 | Cp3995_0717 or MetaCyc_GJTM_738_MONOMER or MetaCyc_GJTM_2204_MONOMER | -
MNXR2417_i: Acetyl-CoA:D-glucosamine-1-phosphate N-acetyltransferase | H(+) + CoA + N-acetyl-alpha-D-glucosamine 1-phosphate(2-) ⇌ acetyl-CoA(4-) + alpha-D-glucosamine 1-phosphate(1-) | intracellular | 2.3.1.157 | Cp3995_0717 or MetaCyc_GJTM_738_MONOMER | -
MNXR375_i: acetyl-CoA:D-glucosamine-6-phosphate N-acetyltransferase | H(+) + CoA + N-acetyl-D-glucosamine 6-phosphate ⇌ acetyl-CoA(4-) + 2-ammonio-2-deoxy-D-glucopyranose 6-phosphate(1-) | intracellular | 2.3.1.4 | Cp3995_2126 | -
MNXR37162_i: L-glutamine:D-fructose-6-phosphate isomerase (deaminating) | L-glutamine zwitterion + beta-D-fructofuranose 6-phosphate(2-) ⇌ 2-ammonio-2-deoxy-D-glucopyranose 6-phosphate(1-) + L-glutamate | intracellular | 2.6.1.16 | Cp3995_1550 or Cp3995_2125 or MetaCyc_GJTM_1591_MONOMER | -
MNXR37125_i: D-glucosamine-6-phosphate aminohydrolase (ketol isomerizing) | H2O + 2-ammonio-2-deoxy-D-glucopyranose 6-phosphate(1-) ⇌ NH4(+) + beta-D-fructofuranose 6-phosphate(2-) | intracellular | 3.5.99.6 | Cp3995_2125 or Cp3995_1550 or MetaCyc_GJTM_2186_MONOMER | -
MNXR35757_i: alpha-D-Glucose 6-phosphate ketol-isomerase | beta-D-fructofuranose 6-phosphate(2-) ⇌ alpha-D-glucose 6-phosphate(2-) | intracellular | 5.3.1.9 | Cp3995_0649 or MetaCyc_GJTM_670_MONOMER | -
MNXR14890_i: ATP:alpha-D-glucose 6-phosphotransferase | H(+) + alpha-D-glucose 6-phosphate(2-) + ADP ⇌ ATP + alpha-D-glucose | intracellular | 2.7.1.1, 2.7.1.2 | Cp3995_1455 or Cp3995_2128 or Cp3995_1234 | -
MNXR14977_i: Polyphosphate:D-glucose 6-phosphotransferase | an oligophosphate + alpha-D-glucose ⇌ an oligophosphate + alpha-D-glucose 6-phosphate(2-) | intracellular | 2.7.1.63 | Cp3995_1234 or Cp3995_1455 or Cp3995_2128 | -
MNXR542_i: N-Acetyl-D-glucosamine-6-phosphate amidohydrolase | H2O + N-acetyl-D-glucosamine 6-phosphate ⇌ acetate + 2-ammonio-2-deoxy-D-glucopyranose 6-phosphate(1-) | intracellular | 3.5.1.25 | Cp3995_2126 or MetaCyc_GJTM_2187_MONOMER | -
MNXR4183_i: D-Glucosamine 1-phosphate 1,6-phosphomutase | alpha-D-glucosamine 1-phosphate(1-) ⇌ 2-ammonio-2-deoxy-D-glucopyranose 6-phosphate(1-) | intracellular | 5.4.2.10, 5.4.2.2 | Cp3995_0411 or MetaCyc_GJTM_175_MONOMER or MetaCyc_GJTM_427_MONOMER | -
MNXR55540_i: UTP:alpha-D-galactose-1-phosphate uridylyltransferase | H(+) + diphosphate(3-) + UDP-alpha-D-galactose ⇌ H(+) + UTP (3-) + alpha-D-galactose 1-phosphate(2-) | intracellular | 2.7.7.10 | Cp3995_0821 or MetaCyc_GJTM_844_MONOMER or MetaCyc_GJTM_1418_MONOMER | -
MNXR32659_i: ATP:D-galactose 1-phosphotransferase | H(+) + alpha-D-galactose 1-phosphate(2-) + ADP ⇌ ATP + D-galactopyranose | intracellular | 2.7.1.6 | Cp3995_0822 or Cp3995_1528 | -
MNXR55980_i: Phosphoenolpyruvate:UDP-N-acetyl-D-glucosamine 1-carboxyvinyl-transferase | UDP-N-acetyl-alpha-D-glucosamine(2-) + phosphoenolpyruvate ⇌ UDP-N-acetyl-3-O-(1-carboxylatovinyl)-alpha-D-glucosamine + phosphate | intracellular | 2.5.1.7 | Cp3995_1743 or MetaCyc_GJTM_1794_MONOMER | -
MNXR56251_i: UDP-N-acetylmuramate:NADP+ oxidoreductase | H(+) + NADH(2-) + UDP-N-acetyl-3-O-(1-carboxylatovinyl)-alpha-D-glucosamine ⇌ UDP-N-acetyl-alpha-D-muramate + NAD(+) | intracellular | 1.1.1.158 | Cp3995_0257 | -
MNXR24865_i: UDP-glucose:NAD+ 6-oxidoreductase | H2O + UDP-D-glucose(2-) + 2 NAD(+) ⇌ 3 H(+) + 2 NADH(2-) + UDP-alpha-D-glucuronate(3-) | intracellular | 1.1.1.22 | Cp3995_1984 or MetaCyc_GJTM_2041_MONOMER | -
MNXR55988_i: UDP-N-acetylmuramate:NADP+ oxidoreductase | H(+) + UDP-N-acetyl-3-O-(1-carboxylatovinyl)-alpha-D-glucosamine + NADPH ⇌ NADP(+) + UDP-N-acetyl-alpha-D-muramate | intracellular | 1.1.1.158 | Cp3995_0257 or MetaCyc_GJTM_269_MONOMER | -
MNXR55038_i: N-Acetyl-D-glucosamine 6-phosphate 2-epimerase | N-acetyl-D-glucosamine 6-phosphate ⇌ N-acetyl-D-mannosamine-6-phosphate | intracellular | 5.1.3.9 | Cp3995_2127 | -
MNXR5635_i: chitobiose N-acetylglucosaminohydrolase | N,N'-diacetylchitobiose + H2O ⇌ 2 N-acetyl-D-glucosamine | intracellular | 3.2.1.52 | Cp3995_1989 or MetaCyc_GJTM_2047_MONOMER | -

Genes: Cp3995_0649, MetaCyc_GJTM_670_MONOMER, Cp3995_1736, MetaCyc_GJTM_494_MONOMER, MetaCyc_GJTM_1784_MONOMER, Cp3995_1455, Cp3995_2128, Cp3995_1234, Cp3995_0679, MetaCyc_GJTM_700_MONOMER, Cp3995_1984, MetaCyc_GJTM_2041_MONOMER, Cp3995_0517, MetaCyc_GJTM_533_MONOMER, Cp3995_0165, Cp3995_0478, Cp3995_0514, MetaCyc_GJTM_530_MONOMER, Cp3995_0510, MetaCyc_GJTM_526_MONOMER, Cp3995_1245, MetaCyc_GJTM_1283_MONOMER, Cp3995_0821, MetaCyc_GJTM_844_MONOMER, MetaCyc_GJTM_1418_MONOMER, Cp3995_0822, Cp3995_1528, Cp3995_1550, Cp3995_2125, MetaCyc_GJTM_1591_MONOMER, Cp3995_0801, MetaCyc_GJTM_824_MONOMER, Cp3995_0717, MetaCyc_GJTM_738_MONOMER, MetaCyc_GJTM_2204_MONOMER, MetaCyc_GJTM_2186_MONOMER, Cp3995_2126, MetaCyc_GJTM_2187_MONOMER, Cp3995_0411, MetaCyc_GJTM_175_MONOMER, MetaCyc_GJTM_427_MONOMER, Cp3995_1743, MetaCyc_GJTM_1794_MONOMER, Cp3995_0257, MetaCyc_GJTM_269_MONOMER, Cp3995_2127, Cp3995_1989, MetaCyc_GJTM_2047_MONOMER